Organism: Escherichia coli O157:H7
Category: Metabolite Pathway / Metabolic
Propagated by homology from SMP0641422

Summary:
Phospholipids are membrane components in E. coli. The major phospholipids of E. coli are phosphatidylethanolamine, phosphatidylglycerol, and cardiolipin. All phospholipids contain sn-glycerol-3-phosphate esterified with fatty acids at the sn-1 and sn-2 positions. The reaction starts from a glycerone phosphate (dihydroxyacetone phosphate) produced in glycolysis. The glycerone phosphate is transformed into an sn-glycerol 3-phosphate (glycerol 3 phosphate) by NADPH-driven glycerol-3-phosphate dehydrogenase. sn-Glycerol 3-phosphate is transformed to a 1-acyl-sn-glycerol 3-phosphate (lysophosphatidic acid). This can be achieved by an sn-glycerol-3-phosphate acyltransferase that interacts either with a long-chain acyl-CoA or with an acyl-[acp]. The 1-acyl-sn-glycerol 3-phosphate is transformed into a 1,2-diacyl-sn-glycerol 3-phosphate (phosphatidic acid) through a 1-acylglycerol-3-phosphate O-acyltransferase. This compound is then converted into a CPD-diacylglycerol through a CTP phosphatidate cytididyltransferase. CPD-diacylglycerol can be transformed either into an L-1-phosphatidylserine or an L-1-phosphatidylglycerol-phosphate through a phosphatidylserine synthase or a phosphatidylglycerophosphate synthase, respectively. The L-1-phosphatidylserine transforms into L-1-phosphatidylethanolamine through a phosphatidylserine decarboxylase. On the other hand, L-1-phosphatidylglycerol-phosphate gets transformed into an L-1-phosphatidyl-glycerol through a phosphatidylglycerophosphatase. These 2 products combine to produce a cardiolipin and an ethanolamine. The L-1 phosphatidyl-glycerol can also interact with cardiolipin synthase resulting in a glycerol and a cardiolipin.

References:
PMID 8041620, PMID 9278503, PMID 16738553, PMID 10074094, PMID 6251087, PMID 6997313, PMID 1557036, PMID 2995358, PMID 2002065, PMID 9205837, PMID 3042771, PMID 7610040, PMID 2846511, PMID 8940025, PMID 9097039, PMID 2846510, PMID 8905232

Pathway: Cardiolipin Biosynthesis CL(16:0/16:0/18:1(9Z)/14:0) (SMP0673137)